EMBL GEMs Helicobacter rodentium ATCC 700285: Amino acids and related molecules
Organism: Helicobacter rodentium ATCC 700285
8 reactions and 7 genes.
The model file names no subsystems; reactions are grouped by the subsystem or pathway that their identifiers have in BiGG, VMH, KEGG or MetaCyc, so a group may be only a fragment of its pathway.

reaction | equation | compartment | EC | gene rule | PMID
ACODA_1: Acetylornithine deacetylase | N2-Acetyl-L-ornithine + H2O -> Acetate + L Ornithine | cytosol | 3.5.1.14, 3.5.1.16 | - | -
OCBT_1: Ornithine carbamoyltransferase | Carbamoyl phosphate + L Ornithine <-> L-Citrulline + H+ + Phosphate | cytosol | 2.1.3.3 | argF | -
DHAD3: Dihydroxy acid dehydratase  2 3 dihydroxy 3 methylpentanoate | (R)-2,3-Dihydroxy-3-methylpentanoate -> H2O + R 2 Oxo 3 methylpentanoate | cytosol | - | ilvD | -
ILEDHr: Isoleucine dehydrogenase | H2O + L-Isoleucine + NAD+ <-> H+ + NADH + Ammonium + R 2 Oxo 3 methylpentanoate | cytosol | 1.4.1.20, 1.4.1.9 | - | -
IG3PS_1: Imidazole glycerol 3 phosphate synthase | L-Glutamine + 5-[(5-phospho-1-deoxyribulos-1-ylamino)methylideneamino]-1-(5-phosphoribosyl)imidazole-4-carboxamide -> 5-Amino-1-(5-Phospho-D-ribosyl)imidazole-4-carboxamide + D-erythro-1-(Imidazol-4-yl)glycerol 3-phosphate + L-Glutamate + 2 H+ | cytosol | 2.4.2.-, 4.1.3.-, 4.3.2. | hisF | -
HSTPTr: Histidinol phosphate transaminase | L-Glutamate + 3-(Imidazol-4-yl)-2-oxopropyl phosphate -> 2-Oxoglutarate + H+ + L-Histidinol phosphate | cytosol | 2.6.1.9 | hisC or hisH | -
PRAMPC_1: Phosphoribosyl AMP cyclohydrolase | H+ + H2O + 1-(5-Phosphoribosyl)-AMP -> 1-(5-Phosphoribosyl)-5-[(5-phosphoribosylamino)methylideneamino]imidazole-4-carboxamide | cytosol | 3.5.4.19 | hisIE | -
PSP_D: PSP D | H2O + D-O-Phosphoserine -> Phosphate + D-Serine | cytosol | 3.1.3.3 | serB | -

Genes: ilvD, hisC, hisH, hisF, argF, hisIE, serB